One subsystem of agita_genomic (mishakula-group/Dechloromonas_agitata_GSM), a genome-scale metabolic model of an organism or community that the file does not name: 23 reactions and 12 genes.

- ATP-c0 + Acetate-c0 <-> ADP-c0 + Acetylphosphate-c0 in the cytosol. ATP:acetate phosphotransferase (EC 2.7.2.15, 2.7.2.1), encoded by NZ_KI912532_1_1583957_1585129 or NZ_KI912532_1_1933116_1931956 or NZ_KI912532_1_2188128_2186944.
- Phosphate-c0 + Acetyl-CoA-c0 <-> CoA-c0 + Acetylphosphate-c0 in the cytosol. acetyl-CoA:phosphate acetyltransferase (EC 2.3.1.8), encoded by NZ_KI912532_1_1566475_1565681 or NZ_KI912532_1_1933985_1933194.
- 2 Acetyl-CoA-c0 <-> CoA-c0 + Acetoacetyl-CoA-c0 in the cytosol. Acetyl-CoA:acetyl-CoA C-acetyltransferase (EC 2.3.1.9, 2.3.1.16), encoded by NZ_KI912532_1_2087574_2088746 or NZ_KI912532_1_2268105_2269373 or NZ_KI912532_1_2276265_2277458 or NZ_KI912532_1_265185_263995 or NZ_KI912532_1_784448_785629.
- CoA-c0 + 3-Oxoadipyl-CoA-c0 -> Acetyl-CoA-c0 + Succinyl-CoA-c0 in the cytosol. Succinyl-CoA:acetyl-CoA C-acyltransferase (EC 2.3.1.16), encoded by NZ_KI912532_1_2268105_2269373.
- Acetyl-CoA-c0 + Propionyl-CoA-c0 <-> CoA-c0 + 2-Methylacetoacetyl-CoA-c0 in the cytosol. acetyl-CoA:propanoyl-CoA 2-C-acetyltransferase (EC 2.3.1.16), encoded by NZ_KI912532_1_2268105_2269373.
- Acetyl-CoA-c0 + Butyryl-CoA-c0 <-> CoA-c0 + 3-Oxohexanoyl-CoA-c0 in the cytosol. butanoyl-CoA:acetyl-CoA C-butanoyltransferase (EC 2.3.1.16), encoded by NZ_KI912532_1_2268105_2269373.
- Acetyl-CoA-c0 + Octanoyl-CoA-c0 <-> CoA-c0 + 3-Oxodecanoyl-CoA-c0 in the cytosol. Octanoyl-CoA:acetyl-CoA C-acyltransferase (EC 2.3.1.16), encoded by NZ_KI912532_1_2268105_2269373.
- Acetyl-CoA-c0 + Myristoyl-CoA-c0 <-> CoA-c0 + 3-Oxopalmitoyl-CoA-c0 in the cytosol. myristoyl-CoA:acetylCoA C-myristoyltransferase (EC 2.3.1.16), encoded by NZ_KI912532_1_2268105_2269373.
- Acetyl-CoA-c0 + Decanoyl-CoA-c0 <-> CoA-c0 + 3-Oxododecanoyl-CoA-c0 in the cytosol. Decanoyl-CoA:acetyl-CoA C-acyltransferase (EC 2.3.1.16), encoded by NZ_KI912532_1_2268105_2269373.
- Acetyl-CoA-c0 + Hexanoyl-CoA <-> CoA-c0 + 3-Oxooctanoyl-CoA-c0 in the cytosol. Hexanoyl-CoA:acetyl-CoA C-acyltransferase (EC 2.3.1.16), encoded by NZ_KI912532_1_2268105_2269373.
- CoA-c0 + Benzoyl acetyl-CoA <-> H+-c0 + Acetyl-CoA-c0 + Benzoyl-CoA-c0 in the cytosol. rxn03796 (EC 2.3.1.16), encoded by NZ_KI912532_1_2268105_2269373.
- Acetyl-CoA-c0 + Acyl-CoA-c0 <-> CoA-c0 + 3-Oxoacyl-CoA-c0 in the cytosol. Acyl-CoA:acetyl-CoA C-acyltransferase (EC 2.3.1.16), encoded by NZ_KI912532_1_2268105_2269373.
- Acetyl-CoA-c0 + Lauroyl-CoA-c0 <-> CoA-c0 + 3-Oxotetradecanoyl-CoA-c0 in the cytosol. Lauroyl-CoA:acetyl-CoA C-acyltransferase (EC 2.3.1.16), encoded by NZ_KI912532_1_2268105_2269373.
- Acetyl-CoA-c0 + OPC6-CoA <-> CoA-c0 + 3-Oxo-OPC8-CoA in the cytosol. rxn07681 (EC 2.3.1.16), encoded by NZ_KI912532_1_2268105_2269373.
- Acetyl-CoA-c0 + OPC4-CoA <-> CoA-c0 + 3-Oxo-OPC6-CoA in the cytosol. rxn07685 (EC 2.3.1.16), encoded by NZ_KI912532_1_2268105_2269373.
- Acetyl-CoA-c0 + (+)-7-Isojasmonic acid CoA <-> CoA-c0 + 3-Oxo-OPC4-CoA in the cytosol. rxn07689 (EC 2.3.1.16), encoded by NZ_KI912532_1_2268105_2269373.
- Acetyl-CoA-c0 + (4Z,7Z,10Z,13Z,16Z,19Z)-Docosahexaenoyl-CoA <-> CoA-c0 + (6Z,9Z,12Z,15Z,18Z,21Z)-3-Oxotetracosahexa-6,9,12,15,18,21-enoyl-CoA in the cytosol. rxn07727 (EC 2.3.1.16), encoded by NZ_KI912532_1_2268105_2269373.
- Acetyl-CoA-c0 + (4Z,7Z,10Z,13Z,16Z)-Docosapentaenoyl-CoA <-> CoA-c0 + (6Z,9Z,12Z,15Z,18Z)-3-Oxotetracosapenta-6,9,12,15,18-enoyl-CoA in the cytosol. rxn07743 (EC 2.3.1.16), encoded by NZ_KI912532_1_2268105_2269373.
- CoA-c0 + 7-Methyl-3-oxo-6-octenoyl-CoA <-> Acetyl-CoA-c0 + 5-Methylhex-4-enoyl-CoA in the cytosol. 7-methyl-3-oxo-6-octenoyl-CoA:acetyl-CoA C-acyltransferase (EC 2.3.1.16), encoded by NZ_KI912532_1_2268105_2269373.
- CoA-c0 + 5-Methyl-3-oxo-4-hexenoyl-CoA <-> H+-c0 + Acetyl-CoA-c0 + Dimethylacryloyl-CoA-c0 in the cytosol. 3-methylcrotonyl-CoA:acetyl-CoA C-acyltransferase (EC 2.3.1.16), encoded by NZ_KI912532_1_2268105_2269373.
- CoA-c0 + 3-Oxostearoyl-CoA-c0 -> H+-c0 + Acetyl-CoA-c0 + Palmitoyl-CoA-c0 in the cytosol. 3-ketoacyl-CoA thiolase (EC 2.3.1.16), encoded by NZ_KI912532_1_2268105_2269373.
- ATP-c0 + Propionate <-> ADP-c0 + Propionyl phosphate-c0 in the cytosol. ATP:propanoate phosphotransferase (EC 2.7.2.15, 2.7.2.1), encoded by NZ_KI912532_1_1583957_1585129 or NZ_KI912532_1_1933116_1931956 or NZ_KI912532_1_2188128_2186944.
- 2 NADH-c0 + Crotonyl-CoA-c0 + 2 Oxidizedferredoxin-c0 -> 2 NAD-c0 + Butyryl-CoA-c0 + 2 Reducedferredoxin-c0 in the cytosol. Butyryl-CoA dehydrogenase (Etf complex) (EC 1.3.1.109), encoded by NZ_KI912532_1_782043_783200 or NZ_KI912532_1_786535_787662.

Genes: NZ_KI912532_1_1566475_1565681, NZ_KI912532_1_1933985_1933194, NZ_KI912532_1_2087574_2088746, NZ_KI912532_1_2268105_2269373, NZ_KI912532_1_2276265_2277458, NZ_KI912532_1_265185_263995, NZ_KI912532_1_784448_785629, NZ_KI912532_1_1583957_1585129, NZ_KI912532_1_1933116_1931956, NZ_KI912532_1_2188128_2186944, NZ_KI912532_1_782043_783200, NZ_KI912532_1_786535_787662

Subsystem: L-lysine fermentation to acetate and butanoate